Exchange/demand reaction in Staphylococcus epidermidis ATCC 12228
Subsystem of AGORA2 Staphylococcus epidermidis ATCC 12228, a genome-scale metabolic model of Staphylococcus epidermidis ATCC 12228, version 2.01. It holds 193 reactions and 110 genes.

- ATP + H2O → ADP + H+ + phosphate in the cytosol. Demand for ATP, Cytosolic, no gene assigned.
- → DNA replication in the cytosol. DNA replication, encoded by g.165.peg.288 and g.165.peg.475 and (g.165.peg.869 or g.165.peg.1297) and unknown gene and g.165.peg.225 and g.165.peg.2245 and g.165.peg.2198 and g.165.peg.1355 and g.165.peg.983 and unknown gene and g.165.peg.1475 and g.165.peg.754 and g.165.peg.1135 and g.165.peg.159 and (g.165.peg.1715 or g.165.peg.40) and unknown gene and g.165.peg.797 and g.165.peg.495 and g.165.peg.848 and g.165.peg.148 and g.165.peg.369 and g.165.peg.2372 and g.165.peg.1651.
- → Protein biosynthesis in the cytosol. Protein biosynthesis, encoded by g.165.peg.2108 and g.165.peg.245 and g.165.peg.2077 and g.165.peg.2385 and g.165.peg.177 and g.165.peg.738 and g.165.peg.796 and g.165.peg.820 and (g.165.peg.2270 or g.165.peg.715) and g.165.peg.254 and g.165.peg.325 and g.165.peg.1484 and g.165.peg.2374 and g.165.peg.532 and g.165.peg.1184 and g.165.peg.708 and g.165.peg.1024 and g.165.peg.407 and unknown gene and g.165.peg.504 and g.165.peg.428 and g.165.peg.727 and g.165.peg.457 and g.165.peg.1860 and g.165.peg.90 and g.165.peg.128 and g.165.peg.503 and g.165.peg.736 and g.165.peg.1384 and g.165.peg.330 and g.165.peg.426 and g.165.peg.2054 and g.165.peg.939 and g.165.peg.878 and g.165.peg.467 and g.165.peg.917 and g.165.peg.1926 and g.165.peg.526 and g.165.peg.1318 and g.165.peg.2123 and g.165.peg.700 and g.165.peg.746 and g.165.peg.298 and g.165.peg.357 and g.165.peg.1521 and g.165.peg.785 and g.165.peg.1791 and g.165.peg.904 and g.165.peg.2261 and g.165.peg.75 and g.165.peg.285 and g.165.peg.2023 and g.165.peg.1888 and g.165.peg.315 and (g.165.peg.1082 or g.165.peg.866 or g.165.peg.2326) and g.165.peg.117 and g.165.peg.302 and g.165.peg.2173 and g.165.peg.2147 and g.165.peg.1756 and g.165.peg.926 and g.165.peg.487 and unknown gene and g.165.peg.16 and g.165.peg.1760 and g.165.peg.18 and unknown gene and g.165.peg.2415 and g.165.peg.1608 and g.165.peg.421 and g.165.peg.959 and g.165.peg.1309 and g.165.peg.2024 and g.165.peg.705 and g.165.peg.68 and g.165.peg.489 and g.165.peg.11.
- → RNA transcription in the cytosol. RNA transcription, encoded by g.165.peg.1867 and g.165.peg.1447 and unknown genes and g.165.peg.2111 and g.165.peg.316 and g.165.peg.945 and g.165.peg.2419 and g.165.peg.43 and g.165.peg.359 and g.165.peg.1323 and g.165.peg.2048 and g.165.peg.1033.
Boundary reactions, cytosol, leaves the system: 5-Methylthio-D-ribose; S-Adenosyl-4-methylthio-2-oxobutanoate; Sodium; Biotin; 5-Deoxyadenosine; L-homocysteine; teichuronic acid (GlcA + GalNac, 45 repeating unit); [ThiS protein].
Boundary reactions, cytosol, both ways: 4,5-dihydroxy-2,3-pentanedione; Produced biomass; Peptidoglycan polymer (n-1 subunits); Reduced glutathione; Sulfur; Thiocarboxy-[ThiS protein].
Boundary reactions, extracellular space, both ways: 2-Oxobutanoate; 3-methyl-2-oxopentanoate; 4-Aminobenzoate; 4-Amino-5-hydroxymethyl-2-methylpyrimidine; 5-Aminosalicylic Acid (Mesalamine); 7-Aminoclonazepam; 4-Aminobenzoyl-Beta-Alanine; Acetate; N-Acetyl-5-Aminosalicylic Acid; Acetaldehyde; N-acetyl-D-glucosamine; N-Acetylisoniazid; (R)-Acetoin; Adenine; Adenosine; Adenosylcobalamin; 2-Oxoglutarate; D-alanine; L-alanine; L-alanyl-L-aspartate; L-alanyl-L-glutamine; L-alanyl-L-glutamate; L-alanylglycine; L-alanyl-L-histidine; L-alanyl-L-leucine; L-alanyl-L-threonine; 7-Amino Nitrozepam; Arbutin; L-arginine; Arsenobetaine; L-asparagine; arsenite; arsenate; L-aspartate; Biotin; Balsalazide; calcium(2+); Cadmium; L-cysteinylglycine; Chloramphenicol; Choline; Choline sulfate; Citrate; Chloride; Carbon dioxide; Co2+; L-Carnitine; crotonobetaine; Cu2+; L-cysteine; Cytidine; Clonazepam; 2-deoxyadenosine; Deoxycytidine; Gemcitabine; 2,2-Difluorodeoxyuridine; Deoxyguanosine; Diacetyl; Deoxyinosine; 2-deoxy-D-ribose; Deoxyuridine; Ethanol; Fe2+; Fe3+; Ferrichrome; Folate; Formate; D-Fructose; Fumarate; galactitol; D-Glucosamine; gamma-butyrobetaine; glycolaldehyde; D-glucose; D-gluconate; L-glutamate; Glycine; Glycyl-L-asparagine; Glycyl-L-aspartate; glycine betaine; Glycerol; Glycerol 3-phosphate; Gly-Cys; Glycyl-L-glutamine; Glycyl-L-glutamate; Glycylleucine; Glycyl-L-methionine; Glycylphenylalanine; Glycylproline; Glycyl-L-tyrosine; Guanine; proton; Water; Hydrogen sulfide; Hg2+; L-histidine; Hypoxanthine; L-isoleucine; myo-inositol; Inosine; Isoniazid; potassium; D-lactate; L-lactate; Lactose; L-leucine; L-lysine; L-malate; Maltose; D-Mannose; methanol; D-Methionine; L-methionine; L-methionyl-L-alanine; L-Methionine Sulfoxide; magnesium; Mn2+; D-Mannitol; Menaquinone 7; Menaquinone 8; Sodium; Nicotinate; Nitrosochloramphenicol; Neoprontosil; Ammonium; Nitrite; Nitrate; Nitrazepam, Benzalin, Neozepam; O2; octadecanoate (n-C18:0); Olsalazine; Ornithine; oxalate(2-); Lead; L-phenylalanine; Protoheme; hydrogenphosphate; Pimelate; (R)-Pantothenate; Diphosphate; L-proline; Prontosil; Putrescine; Pyridoxamine; Pyridoxal; Pyridoxine; Ubiquinone-8; R406; R788 (Fostamatinib); D-ribose.
Boundary reactions, extracellular space, both ways: Riboflavin; Salicin; Sulfanilamide; D-glucitol; D-serine; L-serine; sulfate; Spermidine; Sulfasalazine; Succinate; Sucrose; Sulfapyridine; 1,2,4-Triaminobenzene; Thiamin; L-threonine; Thymidine; Trehalose; L-tryptophan; L-tyrosine; uracil; Urea; Uridine; L-valine; Xanthine; Zinc.

Genes: g.165.peg.288, g.165.peg.475, g.165.peg.869, g.165.peg.1297, g.165.peg.225, g.165.peg.2245, g.165.peg.2198, g.165.peg.1355, g.165.peg.983, g.165.peg.1475, g.165.peg.754, g.165.peg.1135, g.165.peg.159, g.165.peg.1715, g.165.peg.40, g.165.peg.797, g.165.peg.495, g.165.peg.848, g.165.peg.148, g.165.peg.369, g.165.peg.2372, g.165.peg.1651, g.165.peg.2108, g.165.peg.245, g.165.peg.2077, g.165.peg.2385, g.165.peg.177, g.165.peg.738, g.165.peg.796, g.165.peg.820, g.165.peg.2270, g.165.peg.715, g.165.peg.254, g.165.peg.325, g.165.peg.1484, g.165.peg.2374, g.165.peg.532, g.165.peg.1184, g.165.peg.708, g.165.peg.1024, g.165.peg.407, g.165.peg.504, g.165.peg.428, g.165.peg.727, g.165.peg.457, g.165.peg.1860, g.165.peg.90, g.165.peg.128, g.165.peg.503, g.165.peg.736, g.165.peg.1384, g.165.peg.330, g.165.peg.426, g.165.peg.2054, g.165.peg.939, g.165.peg.878, g.165.peg.467, g.165.peg.917, g.165.peg.1926, g.165.peg.526, g.165.peg.1318, g.165.peg.2123, g.165.peg.700, g.165.peg.746, g.165.peg.298, g.165.peg.357, g.165.peg.1521, g.165.peg.785, g.165.peg.1791, g.165.peg.904, g.165.peg.2261, g.165.peg.75, g.165.peg.285, g.165.peg.2023, g.165.peg.1888, g.165.peg.315, g.165.peg.1082, g.165.peg.866, g.165.peg.2326, g.165.peg.117, g.165.peg.302, g.165.peg.2173, g.165.peg.2147, g.165.peg.1756, g.165.peg.926, g.165.peg.487, g.165.peg.16, g.165.peg.1760, g.165.peg.18, g.165.peg.2415, g.165.peg.1608, g.165.peg.421, g.165.peg.959, g.165.peg.1309, g.165.peg.2024, g.165.peg.705, g.165.peg.68, g.165.peg.489, g.165.peg.11, g.165.peg.1867, g.165.peg.1447, g.165.peg.2111, g.165.peg.316, g.165.peg.945, g.165.peg.2419, g.165.peg.43, g.165.peg.359, g.165.peg.1323, g.165.peg.2048, g.165.peg.1033